Cardiolipin Biosynthesis CL(i-15:0/i-18:0/18:2(9Z,11Z)/19:0) (PW551536)

Organism: Mus musculus
Category: Metabolic
Propagated by homology from PW484102

Description
Cardiolipin (CL) is an important component of the inner mitochondrial membrane where it constitutes about 20% of the total lipid composition. It is essential for the optimal function of numerous enzymes that are involved in mitochondrial energy metabolism (Wikipedia). Cardiolipin biosynthesis occurs mainly in the mitochondria, but there also exists an alternative synthesis route for CDP-diacylglycerol that takes place in the endoplasmic reticulum. This second route may supplement this pathway. All membrane-localized enzymes are coloured dark green in the image. First, dihydroxyacetone phosphate (or glycerone phosphate) from glycolysis is used by the cytosolic enzyme glycerol-3-phosphate dehydrogenase [NAD(+)] to synthesize sn-glycerol 3-phosphate. Second, the mitochondrial outer membrane enzyme glycerol-3-phosphate acyltransferase esterifies an acyl-group to the sn-1 position of sn-glycerol 3-phosphate to form 1-acyl-sn-glycerol 3-phosphate (lysophosphatidic acid or LPA). Third, the enzyme 1-acyl-sn-glycerol-3-phosphate acyltransferase converts LPA into phosphatidic acid (PA or 1,2-diacyl-sn-glycerol 3-phosphate) by esterifying an acyl-group to the sn-2 position of the glycerol backbone. PA is then transferred to the inner mitochondrial membrane to continue cardiolipin synthesis. Fourth, magnesium-dependent phosphatidate cytidylyltransferase catalyzes the conversion of PA into CDP-diacylglycerol. Fifth, CDP-diacylglycerol--glycerol-3-phosphate 3-phosphatidyltransferase synthesizes phosphatidylglycerophosphate (PGP). Sixth, phosphatidylglycerophosphatase and protein-tyrosine phosphatase dephosphorylates PGP to form phosphatidylglycerol (PG). Last, cardiolipin synthase catalyzes the synthesis of cardiolipin by transferring a phosphatidyl group from a second CDP-diacylglycerol to PG. It requires a divalent metal cation cofactor.

Proteins
Glycerol-3-phosphate dehydrogenase [NAD(+)], cytoplasmic (Gpd1, P13707); Glycerol-3-phosphate dehydrogenase [NAD(+)], cytoplasmic (Gpd1, Q5DTS5); 1-Acyl-sn-glycerol-3-phosphate acyltransferase epsilon (Agpat5, Q9D1E8); 1-acyl-sn-glycerol-3-phosphate acyltransferase epsilon (Agpat5, Q8CGN6); Phosphatidate cytidylyltransferase 2 (Cds2, Q99L43); Phosphatidate cytidylyltransferase 2 (Cds2, Q6NSU1); CDP-diacylglycerol--glycerol-3-phosphate 3-phosphatidyltransferase, mitochondrial (Pgs1, Q8BHF7); CDP-diacylglycerol--glycerol-3-phosphate 3-phosphatidyltransferase, mitochondrial (Pgs1, Q8R4R7); Phosphatidylglycerophosphatase and protein-tyrosine phosphatase 1 (Ptpmt1, Q66GT5); Phosphatidylglycerophosphatase and protein-tyrosine phosphatase 1 (Ptpmt1, Q9D622); Glycerol-3-phosphate acyltransferase; Cardiolipin synthase

Genes in the diagram
Gpam, Crls1

Metabolites
CDP-DG(i-15:0/i-18:0); Coenzyme A; Cytidine monophosphate; Cytidine triphosphate; Dihydroxyacetone phosphate; Glycerol 3-phosphate; Hydrogen Ion; Isooctadecanoyl-CoA; Isopentadecanoyl-CoA; LysoPA(i-15:0/0:0); NAD; NADH; PG(16:0/16:0); Phosphate; Pyrophosphate; Water

Reactions among these elements
1. Dihydroxyacetone phosphate + NADH => Glycerol 3-phosphate + NAD; enzyme: Glycerol-3-phosphate dehydrogenase [NAD(+)], cytoplasmic (Gpd1)
2. Isopentadecanoyl-CoA + Glycerol 3-phosphate => Coenzyme A + LysoPA(i-15:0/0:0); enzyme: Glycerol-3-phosphate acyltransferase